AGORA2 Streptococcus pneumoniae SPNA45: Pentose and glucuronate interconversions
Organism: Streptococcus pneumoniae SPNA45
6 reactions and 4 genes.

1. L-arabinitol:NADP oxidoreductase (ABTOXy), EC 1.1.1.21
   L-arabinitol + Nicotinamide adenine dinucleotide phosphate <=> L-arabinose + proton + Nicotinamide adenine dinucleotide phosphate - reduced  (cytosol)
   Genes: SPNA45_RS04215
   MetaNetX MNXR757

2. L-arabinose isomerase (ARAI), EC 5.3.1.4
   L-arabinose <=> L-Ribulose  (cytosol)
   MetaNetX MNXR5440

3. 2-dehydro-3-deoxygluconokinase (DDGLK), EC 2.7.1.178, 2.7.1.45
   2-Dehydro-3-deoxy-D-gluconate + ATP => 2-Dehydro-3-deoxy-D-gluconate 6-phosphate + ADP + proton  (cytosol)
   Genes: SPNA45_RS09610

4. L-ribulose-5-phosphate 3-epimerase (RB5PE), EC 5.1.3.22, 5.-.-.-
   L-Ribulose 5-phosphate <=> L-Xylulose 5-phosphate  (cytosol)
   Genes: 869309.3.979_38.peg
   MetaNetX MNXR5347

5. L-ribulose-phosphate 4-epimerase (RBP4E), EC 5.1.3.4
   L-Ribulose 5-phosphate <=> D-xylulose 5-phosphate(2-)  (cytosol)
   Genes: SPNA45_RS01105
   MetaNetX MNXR4588

6. xylose isomerase (XYLI1), EC 5.3.1.5
   aldehydo-D-xylose <=> D-xylulose  (cytosol)
   MetaNetX MNXR93714